One subsystem of Path2Models BMID000000140422, a genome-scale metabolic model of Frateuria aurantia (strain ATCC 33424 / DSM 6220 / NBRC 3245 / NCIMB 13370): 14 reactions and 12 genes.
The model assigns no subsystems; reactions are grouped by the KEGG pathway of their KEGG reaction, so a group may be only a fragment of its pathway. Arrows are two-way because the pipeline did not curate directions.

1. Acetyl-CoA:acetyl-CoA C-acetyltransferase, EC 2.3.1.16, 2.3.1.9
   CoA + acetoacetyl-CoA(4-) <=> 2 acetyl-CoA(4-)  (intracellular)
   Genes: Fraau_0834 or Fraau_2225

2. R02670, EC 1.11.1.21, 1.11.1.6
   2 H(+) + 2 hydrogen peroxide + 2 superoxide + Cinnavalininate <=> 2 3-hydroxyanthranilate + 4 dioxygen  (intracellular)
   Genes: Fraau_0533

3. 3-Hydroxyanthranilate:oxygen 3,4-oxidoreductase (decyclizing), EC 1.13.11.6
   H(+) + cis,cis-2-amino-3-(3-oxoprop-1-enyl)but-2-enedioate <=> 3-hydroxyanthranilate + dioxygen  (intracellular)
   Genes: Fraau_0880

4. 3-Hydroxy-L-kynurenine hydrolase, EC 3.7.1.3
   H2O + 3-hydroxy-L-kynurenine zwitterion <=> H(+) + L-alanine zwitterion + 3-hydroxyanthranilate  (intracellular)
   Genes: Fraau_2040

5. Formylkynurenine hydrolase, EC 3.7.1.3
   H(+) + N-formylanthranilate + L-alanine zwitterion <=> N-formyl-L-kynurenine zwitterion + H2O  (intracellular)
   Genes: Fraau_2040

6. L-tryptophan:oxygen 2,3-oxidoreductase (decyclizing), EC 1.13.11.11, 1.13.11.52
   dioxygen + L-tryptophan zwitterion <=> N-formyl-L-kynurenine zwitterion  (intracellular)
   Genes: Fraau_1143

7. L-Kynurenine hydrolase, EC 3.7.1.3
   H2O + L-kynurenine zwitterion <=> H(+) + anthranilate + L-alanine zwitterion  (intracellular)
   Genes: Fraau_2040

8. L-Kynurenine,NADPH:oxygen oxidoreductase (3-hydroxylating), EC 1.14.13.9
   H2O + NADP(+) + 3-hydroxy-L-kynurenine zwitterion <=> H(+) + L-kynurenine zwitterion + dioxygen + NADPH  (intracellular)
   Genes: Fraau_1060

9. 5-hydroxyindoleacetaldehyde:oxygen oxidoreductase, EC 1.2.3.1
   H(+) + (5-hydroxyindol-3-yl)acetate + hydrogen peroxide <=> (5-hydroxyindol-3-yl)acetaldehyde + H2O + dioxygen  (intracellular)
   Genes: Fraau_1089 or Fraau_1946

10. 5-Hydroxyindoleacetaldehyde:NAD+ oxidoreductase, EC 1.2.1.3
   2 H(+) + NADH(2-) + (5-hydroxyindol-3-yl)acetate <=> (5-hydroxyindol-3-yl)acetaldehyde + H2O + NAD(+)  (intracellular)
   Genes: Fraau_1089 or Fraau_1946

11. (S)-3-Hydroxybutanoyl-CoA:NAD+ oxidoreductase, EC 1.1.1.157, 1.1.1.211, 1.1.1.35
   H(+) + NADH(2-) + acetoacetyl-CoA(4-) <=> (S)-3-hydroxybutanoyl-CoA(4-) + NAD(+)  (intracellular)
   Genes: Fraau_2020

12. 2-oxoadipate dehydrogenase complex, EC 1.2.1.52, 1.2.4.2, 1.8.1.4, 2.3.1.61
   CoA + 2-oxoadipate(2-) + NAD(+) <=> NADH(2-) + CO(2) + glutaryl-CoA(5-)  (intracellular)
   Genes: Fraau_1676

13. Indole-3-acetaldehyde:NAD+ oxidoreductase, EC 1.2.1.3
   H2O + indole-3-acetaldehyde + NAD(+) <=> 2 H(+) + NADH(2-) + indole-3-acetate  (intracellular)
   Genes: Fraau_1089 or Fraau_1946

14. 3-Indoleacetonitrile aminohydrolase, EC 3.5.5.1
   H(+) + indole-3-acetonitrile + 2 H2O <=> H(+) + NH4(+) + indole-3-acetate  (intracellular)
   Genes: Fraau_0752

Subsystem: Tryptophan metabolism